De Novo Triacylglycerol Biosynthesis TG(22:0/16:1(9Z)/16:1(9Z)) (PW135716)

Organism: Mus musculus
Category: Metabolic
Propagated by homology from PW020532

Reactions among these elements:
1. Dihydroxyacetone phosphate + NADH => Glycerol 3-phosphate + NAD; catalysed by Glycerol-3-phosphate dehydrogenase [NAD(+)], cytoplasmic (Gpd1)
2. Docosanoyl-CoA + Glycerol 3-phosphate => Coenzyme A + LysoPA(22:0/0:0); catalysed by Glycerol-3-phosphate acyltransferase (Gpam)
3. LysoPA(22:0/0:0) + Palmitoleyl-CoA => Coenzyme A + PA(22:0/16:1(9Z)); catalysed by 1-Acyl-sn-glycerol-3-phosphate acyltransferase
4. PA(22:0/16:1(9Z)) + Water => DG(22:0/16:1(9Z)/0:0) + Phosphate; catalysed by Phosphatidate phosphatase
5. DG(22:0/16:1(9Z)/0:0) + Palmitoleyl-CoA => TG(22:0/16:1(9Z)/16:1(9Z)) + Coenzyme A; catalysed by Diacylglycerol O-acyltransferase

Proteins:
Glycerol-3-phosphate dehydrogenase [NAD(+)], cytoplasmic (Gpd1, P13707)

Metabolites:
Coenzyme A; DG(22:0/16:1(9Z)/0:0); Dihydroxyacetone phosphate; Docosanoyl-CoA; Glycerol 3-phosphate; Hydrogen Ion; LysoPA(22:0/0:0); NAD; NADH; PA(22:0/16:1(9Z)); Palmitoleyl-CoA; Phosphate; TG(22:0/16:1(9Z)/16:1(9Z)); Water

Summary:
A triglyceride (TG, triacylglycerol, TAG, or triacylglyceride) is an ester derived from glycerol and three fatty acids. Triglycerides are the main constituents of body fat in humans and other animals, as well as vegetable fat. They are also present in the blood to enable the bidirectional transference of adipose fat and blood glucose from the liver, and are a major component of human skin oils. (Wikipedia) De novo biosynthesis of triglycerides is also known as the phosphatidic acid pathway, and it is mainly associated with the liver and adipose tissue. All membrane-localized enzymes are coloured dark green in the image. First, dihydroxyacetone phosphate (or glycerone phosphate) from glycolysis is used by the cytosolic enzyme glycerol-3-phosphate dehydrogenase [NAD(+)] to synthesize sn-glycerol 3-phosphate. Second, the mitochondrial outer membrane enzyme glycerol-3-phosphate acyltransferase esterifies an acyl-group to the sn-1 position of sn-glycerol 3-phosphate to form 1-acyl-sn-glycerol 3-phosphate (lysophosphatidic acid or LPA). The next three steps are localized to the endoplasmic reticulum membrane. The enzyme 1-acyl-sn-glycerol-3-phosphate acyltransferase converts LPA into phosphatidic acid (1,2-diacyl-sn-glycerol 3-phosphate) by esterifying an acyl-group to the sn-2 position of the glycerol backbone. Next, magnesium-dependent phosphatidate phosphatase catalyzes the conversion of phosphatidic acid into diacylglycerol. Last, the enzyme diacylglycerol O-acyltransferase synthesizes triacylglycerol from diacylglycerol and a fatty acyl-CoA.